# Arabinogalactan biosynthesis - Mycobacterium - Microbacterium sp. HA-8
KEGG pathway mici00572
Organism: Microbacterium sp. HA-8 (Prokaryotes > Bacteria > Actinomycetota > Microbacterium)
The steps and any description are KEGG's general ones. This genome's genes are matched to them by orthology.
Class: Metabolism > Glycan biosynthesis and metabolism

Just like lipoarabinomannan (map00571), arabinogalactan (AG) is a major heteropolysaccharide found on the mycobacterium cell wall. AG consists of a linear galactan chain of galactofuranosyl (Galf) residues covalently connected to peptidoglycan (PG), with branches of three similar arabinan chains comprising arabinofuranosyl (Araf) residues. The non-reducing ends of arabinans are often covalently attached to the long fatty acids of mycolic acids. Thus, the covalently linked network of PG and mycolylated AG, termed the mycolyl-arabinogalactan-peptidoglycan (mAGP) complex, forms an exceptionally robust cell wall and provides a permeability barrier to antibiotics.

## Reactions
Decaprenol phosphate + UDP-N-acetyl-D-glucosamine => GlcNAc-pyrophosphoryldecaprenol. UDP-N-acetyl-D-glucosamine + Decaprenol phosphate <=> UMP + GlcNAc-pyrophosphoryldecaprenol (R12075, EC 2.7.8.35). Catalysed by UDP-GlcNAc:undecaprenyl-phosphate/decaprenyl-phosphate GlcNAc-1-phosphate transferase: AB2L57_12825.
Glycolipid 4 => Glycolipid 5. UDP-alpha-D-galactofuranose + Glycolipid 4 <=> UDP + Glycolipid 5 (R12080, EC 2.4.1.288). Catalysed by galactofuranosylgalactofuranosylrhamnosyl-N-acetylglucosaminyl-diphospho-decaprenol beta-1,5/1,6-galactofuranosyltransferase: AB2L57_13335, AB2L57_13460.
